De Novo Triacylglycerol Biosynthesis TG(20:2(11Z,14Z)/18:2(9Z,12Z)/20:2(11Z,14Z)) (SMP0034606, PW035508)

Organism: Homo sapiens
Category: Metabolite Pathway / Metabolic

Description:
A triglyceride (TG, triacylglycerol, TAG, or triacylglyceride) is an ester derived from glycerol and three fatty acids. Triglycerides are the main constituents of body fat in humans and other animals, as well as vegetable fat. They are also present in the blood to enable the bidirectional transference of adipose fat and blood glucose from the liver, and are a major component of human skin oils. (Wikipedia) De novo biosynthesis of triglycerides is also known as the phosphatidic acid pathway, and it is mainly associated with the liver and adipose tissue. All membrane-localized enzymes are coloured dark green in the image. First, dihydroxyacetone phosphate (or glycerone phosphate) from glycolysis is used by the cytosolic enzyme glycerol-3-phosphate dehydrogenase [NAD(+)] to synthesize sn-glycerol 3-phosphate. Second, the mitochondrial outer membrane enzyme glycerol-3-phosphate acyltransferase esterifies an acyl-group to the sn-1 position of sn-glycerol 3-phosphate to form 1-acyl-sn-glycerol 3-phosphate (lysophosphatidic acid or LPA). The next three steps are localized to the endoplasmic reticulum membrane. The enzyme 1-acyl-sn-glycerol-3-phosphate acyltransferase converts LPA into phosphatidic acid (1,2-diacyl-sn-glycerol 3-phosphate) by esterifying an acyl-group to the sn-2 position of the glycerol backbone. Next, magnesium-dependent phosphatidate phosphatase catalyzes the conversion of phosphatidic acid into diacylglycerol. Last, the enzyme diacylglycerol O-acyltransferase synthesizes triacylglycerol from diacylglycerol and a fatty acyl-CoA.

Reactions:
1. NADH + Dihydroxyacetone phosphate + Hydrogen Ion => NAD + Glycerol 3-phosphate; catalysed by Glycerol-3-phosphate dehydrogenase [NAD(+)], cytoplasmic (GPD1)
2. Eicosadienoyl-CoA + Glycerol 3-phosphate => Coenzyme A + LPA(20:2(11Z,14Z)/0:0); catalysed by Glycerol-3-phosphate acyltransferase 1, mitochondrial (GPAM)
3. Linoleoyl-CoA + LPA(20:2(11Z,14Z)/0:0) => Coenzyme A + PA(20:2(11Z,14Z)/18:2(9Z,12Z)); catalysed by 1-acyl-sn-glycerol-3-phosphate acyltransferase alpha (AGPAT1)
4. Water + PA(20:2(11Z,14Z)/18:2(9Z,12Z)) => DG(20:2(11Z,14Z)/18:2(9Z,12Z)/0:0) + Phosphate; catalysed by Phosphatidate phosphatase LPIN1 (LPIN1)
5. DG(20:2(11Z,14Z)/18:2(9Z,12Z)/0:0) + Eicosadienoyl-CoA => Coenzyme A + TG(20:2(11Z,14Z)/18:2(9Z,12Z)/20:2(11Z,14Z)); catalysed by Diacylglycerol O-acyltransferase 1 (DGAT1)

Linked pathways:
Glycolysis via Dihydroxyacetone phosphate

Proteins:
Glycerol-3-phosphate acyltransferase 1, mitochondrial (GPAM, Q9HCL2); Glycerol-3-phosphate dehydrogenase [NAD(+)], cytoplasmic (GPD1, P21695); 1-acyl-sn-glycerol-3-phosphate acyltransferase alpha (AGPAT1, Q99943); Diacylglycerol O-acyltransferase 1 (DGAT1, O75907); Phosphatidate phosphatase LPIN1 (LPIN1, Q14693)

Metabolites:
Coenzyme A; DG(20:2(11Z,14Z)/18:2(9Z,12Z)/0:0); Dihydroxyacetone phosphate; Eicosadienoyl-CoA; Glycerol 3-phosphate; Hydrogen Ion; LPA(20:2(11Z,14Z)/0:0); Linoleoyl-CoA; NAD; NADH; PA(20:2(11Z,14Z)/18:2(9Z,12Z)); Phosphate; TG(20:2(11Z,14Z)/18:2(9Z,12Z)/20:2(11Z,14Z)); Water

References:
PMID 18238778, PMID 21873652, PMID 16214399, PMID 8944226, PMID 24549054, PMID 7772607, PMID 14702039, PMID 17974005